Organism: Homo sapiens
Category: Metabolite Pathway / Metabolic

Description:
A triglyceride (TG, triacylglycerol, TAG, or triacylglyceride) is an ester derived from glycerol and three fatty acids. Triglycerides are the main constituents of body fat in humans and other animals, as well as vegetable fat. They are also present in the blood to enable the bidirectional transference of adipose fat and blood glucose from the liver, and are a major component of human skin oils. (Wikipedia) De novo biosynthesis of triglycerides is also known as the phosphatidic acid pathway, and it is mainly associated with the liver and adipose tissue. All membrane-localized enzymes are coloured dark green in the image. First, dihydroxyacetone phosphate (or glycerone phosphate) from glycolysis is used by the cytosolic enzyme glycerol-3-phosphate dehydrogenase [NAD(+)] to synthesize sn-glycerol 3-phosphate. Second, the mitochondrial outer membrane enzyme glycerol-3-phosphate acyltransferase esterifies an acyl-group to the sn-1 position of sn-glycerol 3-phosphate to form 1-acyl-sn-glycerol 3-phosphate (lysophosphatidic acid or LPA). The next three steps are localized to the endoplasmic reticulum membrane. The enzyme 1-acyl-sn-glycerol-3-phosphate acyltransferase converts LPA into phosphatidic acid (1,2-diacyl-sn-glycerol 3-phosphate) by esterifying an acyl-group to the sn-2 position of the glycerol backbone. Next, magnesium-dependent phosphatidate phosphatase catalyzes the conversion of phosphatidic acid into diacylglycerol. Last, the enzyme diacylglycerol O-acyltransferase synthesizes triacylglycerol from diacylglycerol and a fatty acyl-CoA.

Proteins:
Glycerol-3-phosphate acyltransferase 1, mitochondrial (GPAM, Q9HCL2); Glycerol-3-phosphate dehydrogenase [NAD(+)], cytoplasmic (GPD1, P21695); 1-acyl-sn-glycerol-3-phosphate acyltransferase alpha (AGPAT1, Q99943); Diacylglycerol O-acyltransferase 1 (DGAT1, O75907); Phosphatidate phosphatase LPIN1 (LPIN1, Q14693)

Metabolites:
Anteisotridecanoyl-CoA; Coenzyme A; DG(21:0/20:0/0:0); Dihydroxyacetone phosphate; Eicosanoyl-CoA; Glycerol 3-phosphate; Heneicosanoyl-CoA; Hydrogen Ion; LPA(21:0/0:0); NAD; NADH; PA(21:0/20:0); Phosphate; TG(21:0/20:0/a-13:0); Water

Reactions:
1. NADH + Dihydroxyacetone phosphate + Hydrogen Ion => NAD + Glycerol 3-phosphate; catalysed by Glycerol-3-phosphate dehydrogenase [NAD(+)], cytoplasmic (GPD1)
2. Heneicosanoyl-CoA + Glycerol 3-phosphate => Coenzyme A + LPA(21:0/0:0); catalysed by Glycerol-3-phosphate acyltransferase 1, mitochondrial (GPAM)
3. Eicosanoyl-CoA + LPA(21:0/0:0) => Coenzyme A + PA(21:0/20:0); catalysed by 1-acyl-sn-glycerol-3-phosphate acyltransferase alpha (AGPAT1)
4. Water + PA(21:0/20:0) => DG(21:0/20:0/0:0) + Phosphate; catalysed by Phosphatidate phosphatase LPIN1 (LPIN1)
5. Anteisotridecanoyl-CoA + DG(21:0/20:0/0:0) => Coenzyme A + TG(21:0/20:0/a-13:0); catalysed by Diacylglycerol O-acyltransferase 1 (DGAT1)

Linked pathways:
Glycolysis via Dihydroxyacetone phosphate

References:
PMID 18238778, PMID 21873652, PMID 16214399, PMID 8944226, PMID 24549054, PMID 7772607, PMID 14702039, PMID 17974005

Pathway: De Novo Triacylglycerol Biosynthesis TG(21:0/20:0/a-13:0) (SMP0035450, PW036352)